1430899.3 (emmamglass/ProbioticsAndWomensHealth): Nitrogen metabolism
Organism: Listeria fleischmannii 1991
4 reactions and 9 genes.
The model file names no subsystems; reactions are grouped by the subsystem or pathway that their identifiers have in BiGG, VMH, KEGG or MetaCyc, so a group may be only a fragment of its pathway.
Gene identifiers with a prefix, such as cad:Curi_c03680, appear to be sequence matches in KEGG and can belong to other species.

1. reduced ferredoxin:dinitrogen oxidoreductase (ATP-hydrolysing), EC 1.18.6.1
   N2 + 8 Reducedferredoxin + 16 H2O + 16 ATP ⇌ 8 Oxidizedferredoxin + H2 + 16 ADP + 16 Phosphate + 2 NH3 + 6 H+  (cytosol)
   Genes: cad:Curi_c03680

2. ethylnitronate:oxygen 2-oxidoreductase (nitrite-forming), EC 1.13.12.16
   Ethylnitronate + O2 + H+ + FMNH2 ⇌ Nitrite + H2O + FMN + Acetaldehyde  (cytosol)
   Genes: abut:Ami103574_14870 or fmo:C4N19_06370

3. ammonium-hydroxide:NADP+ oxidoreductase, EC 1.7.1.4
   3 NADH + 4 H+ + Nitrite → NH4OH + H2O + 3 NAD  (cytosol)
   Genes: tma:TM0754 or bww:bwei_2887 or pyg:AWM70_08895

4. ATP:carbamate phosphotransferase, EC 2.7.2.2
   Carbamate + ATP ⇌ ADP + Carbamoylphosphate  (cytosol)
   Genes: lsg:lse_1815 or haxi:HAALTHF_04080n or lmo:lmo1836